Glycolysis/Gluconeogenesis in an organism or community that the file does not name
Subsystem of iECSE_1348 (pascalaldo/bigg_models_data), a genome-scale metabolic model of an organism or community that the file does not name. It holds 22 reactions and 32 genes.

1. enolase (ENO), EC 4.2.1.11
   D-Glycerate 2-phosphate <-> Phosphoenolpyruvate + H2O  (cytosol)
   Genes: ECSE_3037

2. pyruvate kinase (PYK), EC 2.7.1.40
   Phosphoenolpyruvate + H+ + ADP -> ATP + Pyruvate  (cytosol)
   Genes: ECSE_2030 or ECSE_1799

3. pyruvate dehydrogenase (PDH), EC 1.2.1, 1.2.1.51, 1.2.4.1
   NAD+ + CoA + Pyruvate -> Acetyl-CoA + NADH + CO2  (cytosol)
   Genes: ECSE_0114 and ECSE_0115 and ECSE_0116

4. phosphoenolpyruvate synthase (PPS), EC 2.7.9.2
   H2O + ATP + Pyruvate -> AMP + Phosphate + 2 H+ + Phosphoenolpyruvate  (cytosol)
   Genes: ECSE_1826

5. Glucose-1-phosphatase (G1PPpp), EC 3.1.3.10
   D-Glucose 1-phosphate + H2O -> Phosphate + D-Glucose  (periplasm)
   Genes: ECSE_1064

6. phosphoglycerate mutase (PGM), EC 5.4.2.1, 5.4.2.11, 5.4.2.12
   D-Glycerate 2-phosphate <-> 3-Phospho-D-glycerate  (cytosol)
   Genes: ECSE_3895 or ECSE_4671 or ECSE_0808

7. phosphoglycerate kinase (PGK), EC 2.7.2.3
   3-Phospho-D-glycerate + ATP <-> 3-Phospho-D-glyceroyl phosphate + ADP  (cytosol)
   Genes: ECSE_3190

8. glyceraldehyde-3-phosphate dehydrogenase (GAPD), EC 1.2.1.12, 1.2.1.59
   NAD+ + Glyceraldehyde 3-phosphate + Phosphate <-> 3-Phospho-D-glyceroyl phosphate + H+ + NADH  (cytosol)
   Genes: ECSE_1950

9. fructose 6-phosphate aldolase (F6PA), EC 4.1.2
   D-Fructose 6-phosphate <-> Glyceraldehyde 3-phosphate + Dihydroxyacetone  (cytosol)
   Genes: ECSE_0883 or ECSE_4240

10. fructose-bisphosphate aldolase (FBA), EC 4.1.2.13
   D-Fructose 1,6-bisphosphate <-> Glyceraldehyde 3-phosphate + Dihydroxyacetone phosphate  (cytosol)
   Genes: ECSE_2366 or ECSE_1944 or ECSE_3189

11. triose-phosphate isomerase (TPI), EC 5.3.1.1
   Dihydroxyacetone phosphate <-> Glyceraldehyde 3-phosphate  (cytosol)
   Genes: ECSE_4208

12. fructose-bisphosphatase (FBP), EC 3.1.3.11
   H2O + D-Fructose 1,6-bisphosphate -> D-Fructose 6-phosphate + Phosphate  (cytosol)
   Genes: ECSE_4214 or ECSE_4537 or ECSE_3199

13. phosphofructokinase (PFK), EC 2.7.1.11
   D-Fructose 6-phosphate + ATP -> D-Fructose 1,6-bisphosphate + H+ + ADP  (cytosol)
   Genes: ECSE_4204 or ECSE_1892

14. glucose-6-phosphate isomerase (PGI), EC 5.3.1.9
   D-Glucose 6-phosphate <-> D-Fructose 6-phosphate  (cytosol)
   Genes: ECSE_4314

15. glucose-6-phosphate phosphatase (G6PP), EC 3.1.3.58, 3.1.3.9
   H2O + D-Glucose 6-phosphate -> Phosphate + D-Glucose  (cytosol)
   Genes: ECSE_0880

16. hexokinase (D-glucose:ATP) (HEX1), EC 2.7.1.1, 2.7.1.2
   D-Glucose + ATP -> H+ + ADP + D-Glucose 6-phosphate  (cytosol)
   Genes: ECSE_2685

17. 1,4-alpha-glucan branching enzyme (glycogen -> bglycogen) (GLBRAN2), EC 2.4.1.18
   Glycogen -> branching glycogen  (cytosol)
   Genes: ECSE_3701

18. glycogen phosphorylase (GLCP2), EC 2.4.1.1
   branching glycogen + Phosphate -> D-Glucose 1-phosphate  (cytosol)
   Genes: ECSE_3684

19. glucose-1-phosphate adenylyltransferase (GLGC), EC 2.7.7.27
   D-Glucose 1-phosphate + ATP + H+ -> Diphosphate + ADPglucose  (cytosol)
   Genes: ECSE_3699

20. glycogen synthase (ADPGlc) (GLCS1), EC 2.4.1.21
   ADPglucose -> ADP + H+ + Glycogen  (cytosol)
   Genes: ECSE_3698

21. glycogen phosphorylase (GLCP)
   Phosphate + Glycogen -> D-Glucose 1-phosphate  (cytosol)
   Genes: ECSE_3684

22. glycogen debranching enzyme (bglycogen -> glycogen) (GLDBRAN2), EC 2.4.1.18
   branching glycogen -> Glycogen  (cytosol)
   Genes: ECSE_3700

Genes: ECSE_3037, ECSE_0883, ECSE_4240, ECSE_2366, ECSE_1944, ECSE_3189, ECSE_4214, ECSE_4537, ECSE_3199, ECSE_1064, ECSE_0880, ECSE_1950, ECSE_3701, ECSE_3684, ECSE_3698, ECSE_3700, ECSE_3699, ECSE_2685, ECSE_0114, ECSE_0115, ECSE_0116, ECSE_4204, ECSE_1892, ECSE_4314, ECSE_3190, ECSE_3895, ECSE_4671, ECSE_0808, ECSE_1826, ECSE_2030, ECSE_1799, ECSE_4208